One subsystem of NL_bin_6_pep (JianfengLiu1/Biohydrogen_GEMs_iMeta), a genome-scale metabolic model of an organism or community that the file does not name: 17 reactions and 4 genes.
The model file names no subsystems; reactions are grouped by the subsystem or pathway that their identifiers have in BiGG, VMH, KEGG or MetaCyc, so a group may be only a fragment of its pathway.

- DATP + Uridine → DADP + H+ + UMP in the cytosol. DATP:uridine 5'-phosphotransferase (EC 2.7.1.48), encoded by NL_bin_6_GM000993. KEGG R01549; MetaNetX MNXR97177.
- DCMP + H2O + H+ → DUMP + Ammonium in the cytosol. DCMP deaminase (EC 3.5.4.12), encoded by NL_bin_6_GM000001. Rhea 22924, 22925; KEGG R01663; MetaNetX MNXR97185.
- DUMP + H+ + 5,10-Methylenetetrahydrofolate + NADPH → DTMP + NADP+ + 5,6,7,8-Tetrahydrofolate in the cytosol. Thymidylate synthase (FAD dependent) (EC 2.1.1.148), no gene assigned. Rhea http://identifiers.org/rhea/29043,http://identifiers.org/rhea/29044,http://identifiers.org/rhea/29045,http://identifiers.org/rhea/29046.
- DCTP + Uridine → DCDP + H+ + UMP in the cytosol. DCTP:uridine 5'-phosphotransferase (EC 2.7.1.48), encoded by NL_bin_6_GM000993. KEGG R02327; MetaNetX MNXR97206.
- DGTP + Uridine → DGDP + H+ + UMP in the cytosol. DGTP:uridine 5'-phosphotransferase (EC 2.7.1.48), encoded by NL_bin_6_GM000993. KEGG R01880; MetaNetX MNXR97351.
- DTTP + Uridine → DTDP + H+ + UMP in the cytosol. DTTP:uridine 5'-phosphotransferase (EC 2.7.1.48), encoded by NL_bin_6_GM000993. KEGG R02097; MetaNetX MNXR97811.
- DUTP + Uridine → DUDP + H+ + UMP in the cytosol. DUTP:uridine 5'-phosphotransferase (EC 2.7.1.48), encoded by NL_bin_6_GM000993. KEGG R02332; MetaNetX MNXR97823.
- Cytidine + DUTP ⇌ CMP + DUDP + H+ in the cytosol. DUTP:cytidine 5'-phosphotransferase (EC 2.7.1.48), encoded by NL_bin_6_GM000993. KEGG R02372; MetaNetX MNXR97821.
- Cytosine + Alpha-D-Ribose 1-phosphate ⇌ Cytidine + Phosphate in the cytosol. Pyrimidine-nucleoside phosphorylase (cytosine) (EC 2.4.2.2), encoded by NL_bin_6_GM001446. KEGG R02296; MetaNetX MNXR103376.
- Cytidine + DATP → CMP + DADP + H+ in the cytosol. DATP:cytidine 5'-phosphotransferase (EC 2.7.1.48), encoded by NL_bin_6_GM000993. KEGG R01548; MetaNetX MNXR97172.
- Cytidine + DCTP → CMP + DCDP + H+ in the cytosol. DCTP:cytidine 5'-phosphotransferase (EC 2.7.1.48), encoded by NL_bin_6_GM000993. KEGG R02371; MetaNetX MNXR97200.
- Cytidine + DGTP → CMP + DGDP + H+ in the cytosol. DGTP:cytidine 5'-phosphotransferase (EC 2.7.1.48), encoded by NL_bin_6_GM000993. KEGG R02091; MetaNetX MNXR97326.
- Cytidine + DTTP → CMP + DTDP + H+ in the cytosol. DTTP:cytidine 5'-phosphotransferase (EC 2.7.1.48), encoded by NL_bin_6_GM000993. KEGG R02096; MetaNetX MNXR97808.
- Cytidine + ITP → CMP + H+ + IDP in the cytosol. ITP:cytidine 5'-phosphotransferase (EC 2.7.1.48), encoded by NL_bin_6_GM000993 or NL_bin_6_GM001075. KEGG R00962; MetaNetX MNXR100885.
- Cytidine + UTP → CMP + H+ + UDP in the cytosol. UTP:cytidine 5'-phosphotransferase (EC 2.7.1.48), encoded by NL_bin_6_GM000993. KEGG R00516; MetaNetX MNXR105173.
- ITP + Uridine → H+ + IDP + UMP in the cytosol. Uridine kinase (ITP:Uridine) (EC 2.7.1.48), encoded by NL_bin_6_GM000993 or NL_bin_6_GM001075. KEGG R00970; MetaNetX MNXR105164.
- Uridine + UTP → H+ + UDP + UMP in the cytosol. UTP:uridine 5'-phosphotransferase (EC 2.7.1.48), encoded by NL_bin_6_GM000993. KEGG R00967; MetaNetX MNXR105177.

Genes: NL_bin_6_GM000993, NL_bin_6_GM000001, NL_bin_6_GM001075, NL_bin_6_GM001446

Subsystem: Pyrimidine metabolism